Sporosarcina_sp_MAG_01_testmultiplegenomes (TheMEMOLab/SalmonMicrobialGenomeAtlas_SMGA): Reactions with no subsystem
Organism: an organism or community that the file does not name
12 reactions and 26 genes.

1. ATP synthase (four protons for one ATP) (ATPS4r), EC 3.6.3.14
   ADP [cytosol] + 4 H+ [extracellular space] + phosphate [cytosol] <=> ATP [cytosol] + H2O [cytosol] + 3 H+ [cytosol]
   Genes: Sporosarcina_sp._MAG_01__testmultiplegenomes.RAST.CDS.991 or Sporosarcina_sp._MAG_01__testmultiplegenomes.RAST.CDS.992 or (Sporosarcina_sp._MAG_01__testmultiplegenomes.RAST.CDS.986 and Sporosarcina_sp._MAG_01__testmultiplegenomes.RAST.CDS.989 and Sporosarcina_sp._MAG_01__testmultiplegenomes.RAST.CDS.988 and Sporosarcina_sp._MAG_01__testmultiplegenomes.RAST.CDS.994 and Sporosarcina_sp._MAG_01__testmultiplegenomes.RAST.CDS.987 and Sporosarcina_sp._MAG_01__testmultiplegenomes.RAST.CDS.990) or Sporosarcina_sp._MAG_01__testmultiplegenomes.RAST.CDS.993

2. cytochrome-c oxidase (2 protons) (CYO1b)
   2 Ferrocytochrome C + 2 H+ + 0.5 O2 => 2 Ferricytochrome c + H2O  (cytosol)
   Genes: (Sporosarcina_sp._MAG_01__testmultiplegenomes.RAST.CDS.1929 or Sporosarcina_sp._MAG_01__testmultiplegenomes.RAST.CDS.1414) or (Sporosarcina_sp._MAG_01__testmultiplegenomes.RAST.CDS.1416 or Sporosarcina_sp._MAG_01__testmultiplegenomes.RAST.CDS.1931 or Sporosarcina_sp._MAG_01__testmultiplegenomes.RAST.CDS.293) or Sporosarcina_sp._MAG_01__testmultiplegenomes.RAST.CDS.1417 or (Sporosarcina_sp._MAG_01__testmultiplegenomes.RAST.CDS.1415 or Sporosarcina_sp._MAG_01__testmultiplegenomes.RAST.CDS.1930)

3. cytochrome-c oxidase (H+/e- = 2) (CYOO3), EC 1.9.3.1
   2 Ferrocytochrome C [cytosol] + 6 H+ [cytosol] + 0.5 O2 [cytosol] => 2 Ferricytochrome c [cytosol] + H2O [cytosol] + 4 H+ [extracellular space]
   Genes: (Sporosarcina_sp._MAG_01__testmultiplegenomes.RAST.CDS.1415 or Sporosarcina_sp._MAG_01__testmultiplegenomes.RAST.CDS.1930) and (Sporosarcina_sp._MAG_01__testmultiplegenomes.RAST.CDS.1929 or Sporosarcina_sp._MAG_01__testmultiplegenomes.RAST.CDS.1414) and (Sporosarcina_sp._MAG_01__testmultiplegenomes.RAST.CDS.1416 or Sporosarcina_sp._MAG_01__testmultiplegenomes.RAST.CDS.1931 or Sporosarcina_sp._MAG_01__testmultiplegenomes.RAST.CDS.293) and Sporosarcina_sp._MAG_01__testmultiplegenomes.RAST.CDS.1417

4. cytochrome oxidase bd (ubiquinol-8: 2 protons) (CYTBD)
   2 H+ [cytosol] + 0.5 O2 [cytosol] + Ubiquinol-8 [cytosol] => H2O [cytosol] + 2 H+ [extracellular space] + Ubiquinone-8 [cytosol]
   Genes: ((Sporosarcina_sp._MAG_01__testmultiplegenomes.RAST.CDS.467 or Sporosarcina_sp._MAG_01__testmultiplegenomes.RAST.CDS.225) and (Sporosarcina_sp._MAG_01__testmultiplegenomes.RAST.CDS.224 or Sporosarcina_sp._MAG_01__testmultiplegenomes.RAST.CDS.466)) or Sporosarcina_sp._MAG_01__testmultiplegenomes.RAST.CDS.503

5. hydrogenase (ubiquinone-8: 2 protons) (HYD1)
   Hydrogen [cytosol] + 2 H+ [cytosol] + Ubiquinone-8 [cytosol] => 2 H+ [extracellular space] + Ubiquinol-8 [cytosol]
   Genes: Sporosarcina_sp._MAG_01__testmultiplegenomes.RAST.CDS.224 or Sporosarcina_sp._MAG_01__testmultiplegenomes.RAST.CDS.466

6. NADH dehydrogenase (ubiquinone-8 ) (NADH5)
   H+ + NADH + Ubiquinone-8 => NAD+ + Ubiquinol-8  (cytosol)
   Genes: Sporosarcina_sp._MAG_01__testmultiplegenomes.RAST.CDS.1898 or Sporosarcina_sp._MAG_01__testmultiplegenomes.RAST.CDS.4 or Sporosarcina_sp._MAG_01__testmultiplegenomes.RAST.CDS.1896

7. NADH dehydrogenase (demethylmenaquinone-8 & 0 protons) (NADH9)
   2-Demethylmenaquinone 8 + H+ + NADH => 2-Demethylmenaquinol 8 + NAD+  (cytosol)
   Genes: Sporosarcina_sp._MAG_01__testmultiplegenomes.RAST.CDS.4 or Sporosarcina_sp._MAG_01__testmultiplegenomes.RAST.CDS.1896 or Sporosarcina_sp._MAG_01__testmultiplegenomes.RAST.CDS.1898

8. Nitrate reductase (Ubiquinol-8) (NO3R1)
   2 H+ [cytosol] + Nitrate [cytosol] + Ubiquinol-8 [cytosol] => H2O [cytosol] + 2 H+ [extracellular space] + Nitrite [cytosol] + Ubiquinone-8 [cytosol]
   Genes: Sporosarcina_sp._MAG_01__testmultiplegenomes.RAST.CDS.1356

9. cytochrome oxidase bd (menaquinol-8: 2 protons) (CYTBD2)
   2 H+ [cytosol] + Menaquinol 8 [cytosol] + 0.5 O2 [cytosol] => H2O [cytosol] + 2 H+ [extracellular space] + Menaquinone 8 [cytosol]
   Genes: Sporosarcina_sp._MAG_01__testmultiplegenomes.RAST.CDS.503 or (Sporosarcina_sp._MAG_01__testmultiplegenomes.RAST.CDS.467 or Sporosarcina_sp._MAG_01__testmultiplegenomes.RAST.CDS.225) or (Sporosarcina_sp._MAG_01__testmultiplegenomes.RAST.CDS.466 or Sporosarcina_sp._MAG_01__testmultiplegenomes.RAST.CDS.224)

10. NADH dehydrogenase (menaquinone-8 & 0 protons) (NADH10)
   H+ + Menaquinone 8 + NADH => Menaquinol 8 + NAD+  (cytosol)
   Genes: Sporosarcina_sp._MAG_01__testmultiplegenomes.RAST.CDS.1898 or Sporosarcina_sp._MAG_01__testmultiplegenomes.RAST.CDS.1896 or Sporosarcina_sp._MAG_01__testmultiplegenomes.RAST.CDS.4

11. Nitrate reductase (Menaquinol-8) (NO3R2)
   2 H+ [cytosol] + Menaquinol 8 [cytosol] + Nitrate [cytosol] => H2O [cytosol] + 2 H+ [extracellular space] + Menaquinone 8 [cytosol] + Nitrite [cytosol]
   Genes: Sporosarcina_sp._MAG_01__testmultiplegenomes.RAST.CDS.1356

12. bio1
   0.00280616 10-Formyltetrahydrofolate + 0.00280616 2-Demethylmenaquinone 8 + 0.00280616 5-Methyltetrahydrofolate + 0.00280616 acyl carrier protein + 0.0250106 Peptidoglycan polymer (n subunits) + 0.00280616 Adenosylcobalamin + 0.427934 L-alanine + 0.00280616 S-Adenosyl-L-methionine + 0.246697 L-arginine + 0.200831 L-asparagine + 0.200831 L-aspartate + 40.1102 ATP + 0.00280616 Biotin + 0.00280616 calcium(2+) + 0.00280616 Chloride + 0.0311453 cardiolipin (tetraoctadecanoyl, n-C18:0) + 0.00280616 CoA + 0.00280616 Co2+ + 0.0250106 core oligosaccharide lipid A + 0.0841036 CTP + 0.00280616 Cu2+ + 0.0761465 L-cysteine + 0.0164695 dATP + 0.0155723 dCTP + 0.0155723 dGTP + DNA replication + 0.0164695 dTTP + 0.00280616 FAD + 0.00280616 Fe2+ + 0.00280616 Fe3+ + 0.00280616 FMN + 0.219088 L-glutamine + 0.219088 L-glutamate + 0.50987 Glycine + 0.00280616 Reduced glutathione + 0.135407 GTP + 35.5403 H2O + 0.0792636 L-histidine + 0.241799 L-isoleucine + 0.00280616 potassium + 0.375389 L-leucine + 0.285438 L-lysine + 0.127801 L-methionine + 0.00280616 magnesium + 0.00280616 Mn2+ + 0.00280616 Menaquinone 8 + 0.00280616 NAD+ + 0.00280616 NADP+ + 0.0311453 phosphatidylethanolamine (dioctadecanoyl, n-C18:0) + 0.0311453 Phosphatidylglycerol (dioctadecanoyl, n-C18:0) + 0.154519 L-phenylalanine + 0.00280616 Protoheme + 0.184355 L-proline + Protein biosynthesis + 0.00280616 Putrescine + 0.00280616 Pyridoxal 5-phosphate + 0.00280616 Ubiquinone-8 + 0.00280616 Riboflavin + RNA transcription + 0.179456 L-serine + 0.00280616 Siroheme + 0.00280616 sulfate + 0.00280616 Spermidine + 0.00280616 5,6,7,8-Tetrahydrofolate + 0.00280616 Thiamine diphosphate + 0.211073 L-threonine + 0.0472019 L-tryptophan + 0.120677 L-tyrosine + 0.00280616 UDP-N-acetyl-alpha-D-glucosamine(2-) + 0.0250106 Undecaprenyl diphosphate + 0.0908319 UTP + 0.352233 L-valine + 0.00280616 Zinc => 0.0250106 Peptidoglycan polymer (n-1 subunits) + 40 ADP + 0.00280616 apoprotein + Produced biomass + 0.00280616 Cobinamide + 0.00280616 5,6-Dimethylbenzimidazole + 40 H+ + 39.9972 phosphate + 0.484602 Diphosphate  (cytosol)